EMBL GEMs Bacillus timonensis MM10403188: Inorganic Ion Transport and Metabolism
Organism: Bacillus timonensis MM10403188
33 reactions and 9 genes.
The model file names no subsystems; reactions are grouped by the subsystem or pathway that their identifiers have in BiGG, VMH, KEGG or MetaCyc, so a group may be only a fragment of its pathway.

- H+ [cytosol] + 2 Chloride [periplasm] => 2 Chloride [cytosol] + H+ [periplasm]. Chloride transport out via proton antiport (2:1) (periplasm), encoded by WP_042341613.1.
- 4 Cu+ + 4 H+ + O2 => 4 Cu2+ + 2 H2O in the periplasm. Cuprous Oxidase (Cu+1) (EC 1.16.3), encoded by WP_042341992.1.
- Cu2+ [periplasm] => Cu2+ [cytosol]. Copper transport in via permease (no H+), encoded by WP_010678517.1.
- ATP [cytosol] + Cu2+ [cytosol] + H2O [cytosol] => ADP [cytosol] + H+ [cytosol] + Phosphate [cytosol] + Cu2+ [periplasm]. Copper (Cu+2) ABC transporter (periplasm) (EC 3.6.3.4), encoded by WP_083849032.1.
- Reduced FMN + Methanesulfonate + O2 => Formaldehyde + FMN + H+ + H2O + Sulfite in the cytosol. FMNH2-dependent monooxygenase (methanesulfonate) (EC 1.14.14.5), encoded by WP_010676982.1.
- Butanesulfonate + Reduced FMN + O2 => Butanal + FMN + H+ + H2O + Sulfite in the cytosol. FMNH2-dependent monooxygenase (butanesulfonate) (EC 1.14.14.5), encoded by WP_010676982.1.
- ATP [cytosol] + H2O [cytosol] + Fe-enterobactin [periplasm] => ADP [cytosol] + Fe-enterobactin [cytosol] + H+ [cytosol] + Phosphate [cytosol]. Fe-enterobactin transport via ABC system (periplasm) (EC 3.6.3.34), no gene assigned.
- FADH2 + 2 Fe-enterobactin => 2 Enterochelin + FAD + 2 Fe2+ + 2 H+ in the cytosol. Fe-enterobactin reduction (Fe(III)-unloading), no gene assigned.
- Fe2+ [cytosol] + H+ [periplasm] => H+ [cytosol] + Fe2+ [periplasm]. Iron (Fe+2) transport out via proton antiport (periplasm), encoded by WP_010677562.1.
- ATP [cytosol] + H2O [cytosol] + Fe2+ [periplasm] => ADP [cytosol] + Fe2+ [cytosol] + H+ [cytosol] + Phosphate [cytosol]. Iron (II) transport via ABC system (periplasm), encoded by WP_010283633.1 or WP_010678275.1.
- Fe2+ [periplasm] => Fe2+ [cytosol]. Iron (+2) transport in via permease (no H+), encoded by WP_010678517.1.
- 4 Fe2+ + 4 H+ + O2 => 4 Fe3+ + 2 H2O in the periplasm. Ferroxidase (EC 1.16.3.1), encoded by WP_042341992.1.
- Enterochelin [periplasm] + H+ [periplasm] => H+ [cytosol] + Enterochelin [extracellular space]. Enterochelin transport (secretion periplasm), no gene assigned.
- ATP [cytosol] + H2O [cytosol] + Hg2+ [cytosol] => ADP [cytosol] + H+ [cytosol] + Phosphate [cytosol] + Hg2+ [periplasm]. Mercury (Hg+2) ABC transporter (periplasm), encoded by WP_083849032.1.
- Hg2+ [cytosol] + H+ [periplasm] => H+ [cytosol] + Hg2+ [periplasm]. Mercury (Hg+2) transport out via proton antiport (periplasm), encoded by WP_010677562.1.
- ATP [cytosol] + H2O [cytosol] + Magnesium [periplasm] => ADP [cytosol] + H+ [cytosol] + Magnesium [cytosol] + Phosphate [cytosol]. Magnesium (Mg+2) ABC transporter (ubtake, periplasm) (EC 3.6.3.2), encoded by WP_042342504.1.
- Ammonium [periplasm] <=> Ammonium [cytosol]. Ammonia reversible transport (periplasm), spontaneous (no gene).
- O2 [periplasm] <=> O2 [cytosol]. O2 transport via diffusion (periplasm), spontaneous (no gene).
- H+ [periplasm] + Sulfate [periplasm] => H+ [cytosol] + Sulfate [cytosol]. Sulfate transport in via proton symport (periplasm to cytoplasm), no gene assigned.
- ATP [cytosol] + Cadmium [cytosol] + H2O [cytosol] => ADP [cytosol] + H+ [cytosol] + Phosphate [cytosol] + Cadmium [periplasm]. Cadmium (Cd+2) ABC transporter (periplasm) (EC 3.6.3.46), encoded by WP_083849032.1.
- Cadmium [periplasm] => Cadmium [cytosol]. Cadmium (+2) transport in via permease (no H+), encoded by WP_010678517.1.
- Cadmium [cytosol] + H+ [periplasm] => H+ [cytosol] + Cadmium [periplasm]. Cadmium (Cd+2) transport out via proton antiport (periplasm), encoded by WP_010677562.1.
- ATP [cytosol] + Co2+ [cytosol] + H2O [cytosol] => ADP [cytosol] + H+ [cytosol] + Phosphate [cytosol] + Co2+ [periplasm]. Cobalt (Co+2) ABC transporter (periplasm), encoded by WP_083849032.1.
- Co2+ [periplasm] => Co2+ [cytosol]. Cobalt transport in via permease (no H+), encoded by WP_010678517.1.
- Co2+ [cytosol] + H+ [periplasm] => H+ [cytosol] + Co2+ [periplasm]. Cobalt (Co+2) transport out via proton antiport (periplasm), encoded by WP_010677562.1.
- Mn2+ [cytosol] + H+ [periplasm] => H+ [cytosol] + Mn2+ [periplasm]. Manganese (Mn+2) transport out via proton antiport (periplasm), encoded by WP_010677562.1.
- Mn2+ [periplasm] => Mn2+ [cytosol]. Manganese transport in via permease (no H+), encoded by WP_010678517.1.
- ATP [cytosol] + H2O [cytosol] + Nickel [cytosol] => ADP [cytosol] + H+ [cytosol] + Phosphate [cytosol] + Nickel [periplasm]. Nickle (Ni+2) ABC transporter (periplasm) (EC 3.6.3.24), encoded by WP_083849032.1.
- Nickel [periplasm] => Nickel [cytosol]. Nickel (+2) transport in via permease (no H+), no gene assigned.
- Nickel [cytosol] + H+ [periplasm] => H+ [cytosol] + Nickel [periplasm]. Nickle (Ni+2) transport out via proton antiport (periplasm), encoded by WP_010677562.1.
- ATP [cytosol] + H2O [cytosol] + Zinc [cytosol] => ADP [cytosol] + H+ [cytosol] + Phosphate [cytosol] + Zinc [periplasm]. Zinc (Zn+2) ABC transporter, efflux (periplasm) (EC 3.6.3.5), encoded by WP_083849032.1.
- Zinc [periplasm] => Zinc [cytosol]. Zinc transport in via permease (no H+), encoded by WP_010678517.1.
- Zinc [cytosol] + H+ [periplasm] => H+ [cytosol] + Zinc [periplasm]. Zinc (Zn+2) transport out via proton antiport (periplasm), encoded by WP_010677562.1.

Genes: WP_083849032.1, WP_010677562.1, WP_010678517.1, WP_042341613.1, WP_042341992.1, WP_010676982.1, WP_010283633.1, WP_010678275.1, WP_042342504.1